AGORA2 Citrobacter sp KTE32: Peptide metabolism
Organism: Citrobacter sp KTE32
18 reactions and 9 genes.

1. Hydrolysis of L-alanyl-L-aspartate (ALAASP1c), EC 3.4.11.23
   L-alanyl-L-aspartate + H2O ⇌ L-alanine + L-aspartate  (cytosol)
   Genes: WEU_RS19825 or WEU_RS21215 or WEU_RS08250 or WEU_RS16200 or WEU_RS19470 or WEU_RS16625 or WEU_RS07640 or (WEU_RS04130 or WEU_RS07820 or WEU_RS16625)

2. Hydrolysis of L-alanyl-L-glutamine (ALAGLN1c), EC 3.4.11.23
   L-alanyl-L-glutamine + H2O ⇌ L-alanine + L-glutamine  (cytosol)
   Genes: WEU_RS19825 or WEU_RS21215 or WEU_RS08250 or WEU_RS16200 or WEU_RS19470 or WEU_RS16625 or WEU_RS07640 or (WEU_RS07820 or WEU_RS16625 or WEU_RS04130)

3. Hydrolysis of L-alanyl-L-glutamate (ALAGLU1c), EC 3.4.11.23
   L-alanyl-L-glutamate + H2O ⇌ L-alanine + L-glutamate  (cytosol)
   Genes: WEU_RS19825 or WEU_RS21215 or WEU_RS08250 or WEU_RS16200 or WEU_RS19470 or WEU_RS16625 or WEU_RS07640 or (WEU_RS04130 or WEU_RS07820 or WEU_RS16625)

4. Hydrolysis of L-alanylglycine (ALAGLY1c), EC 3.4.11.23
   L-alanylglycine + H2O ⇌ L-alanine + Glycine  (cytosol)
   Genes: WEU_RS19825 or WEU_RS21215 or WEU_RS08250 or WEU_RS16200 or WEU_RS19470 or WEU_RS16625 or WEU_RS07640 or (WEU_RS04130 or WEU_RS07820 or WEU_RS16625)

5. Hydrolysis of L-alanyl-L-histidine (ALAHIS1c), EC 3.4.11.23
   L-alanyl-L-histidine + H2O ⇌ L-alanine + L-histidine  (cytosol)
   Genes: WEU_RS19825 or WEU_RS21215 or WEU_RS08250 or WEU_RS16200 or WEU_RS19470 or WEU_RS16625 or WEU_RS07640 or (WEU_RS04130 or WEU_RS07820 or WEU_RS16625)

6. Hydrolysis of L-alanyl-L-leucine (ALALEU1c), EC 3.4.11.23
   L-alanyl-L-leucine + H2O ⇌ L-alanine + L-leucine  (cytosol)
   Genes: WEU_RS19825 or WEU_RS21215 or WEU_RS08250 or WEU_RS16200 or WEU_RS19470 or WEU_RS16625 or WEU_RS07640 or (WEU_RS04130 or WEU_RS16625 or WEU_RS07820)

7. Hydrolysis of L-alanyl-L-threonine (ALATHR1c), EC 3.4.11.23
   L-alanyl-L-threonine + H2O ⇌ L-alanine + L-threonine  (cytosol)
   Genes: WEU_RS19825 or WEU_RS21215 or WEU_RS08250 or WEU_RS16200 or WEU_RS19470 or WEU_RS16625 or WEU_RS07640 or (WEU_RS07820 or WEU_RS16625 or WEU_RS04130)

8. Hydrolysis of L-methionyl-L-alanine (METALA1c), EC 3.4.11.23
   H2O + L-methionyl-L-alanine ⇌ L-alanine + L-methionine  (cytosol)
   Genes: WEU_RS19825 or WEU_RS21215 or WEU_RS08250 or WEU_RS16200 or WEU_RS19470 or WEU_RS16625 or WEU_RS07640 or (WEU_RS16625 or WEU_RS07820 or WEU_RS04130)

9. Hydrolysis of Glycyl-L-methionine (GLYMET1c), EC 3.4.11.23
   Glycyl-L-methionine + H2O ⇌ Glycine + L-methionine  (cytosol)
   Genes: WEU_RS19825 or WEU_RS21215 or WEU_RS08250 or WEU_RS16200 or WEU_RS19470 or WEU_RS16625 or WEU_RS07640 or (WEU_RS04130 or WEU_RS16625 or WEU_RS07820)

10. Hydrolysis of Glycyl-L-asparagine (GLYASN1c), EC 3.4.11.23
   Glycyl-L-asparagine + H2O ⇌ L-asparagine + Glycine  (cytosol)
   Genes: WEU_RS19825 or WEU_RS21215 or WEU_RS08250 or WEU_RS16200 or WEU_RS19470 or WEU_RS16625 or WEU_RS07640 or (WEU_RS16625 or WEU_RS07820 or WEU_RS04130)

11. Hydrolysis of Glycyl-L-aspartate (GLYASP1c), EC 3.4.11.23
   Glycyl-L-aspartate + H2O ⇌ L-aspartate + Glycine  (cytosol)
   Genes: WEU_RS19825 or WEU_RS21215 or WEU_RS08250 or WEU_RS16200 or WEU_RS19470 or WEU_RS16625 or WEU_RS07640 or (WEU_RS04130 or WEU_RS07820 or WEU_RS16625)

12. Hydrolysis of Glycyl-L-glutamine (GLYGLN1c), EC 3.4.11.23
   Glycyl-L-glutamine + H2O ⇌ L-glutamine + Glycine  (cytosol)
   Genes: WEU_RS19825 or WEU_RS21215 or WEU_RS08250 or WEU_RS16200 or WEU_RS19470 or WEU_RS16625 or WEU_RS07640 or (WEU_RS04130 or WEU_RS16625 or WEU_RS07820)

13. Hydrolysis of Glycyl-L-glutamate (GLYGLU1c), EC 3.4.11.23
   Glycyl-L-glutamate + H2O ⇌ L-glutamate + Glycine  (cytosol)
   Genes: WEU_RS19825 or WEU_RS21215 or WEU_RS08250 or WEU_RS16200 or WEU_RS19470 or WEU_RS16625 or WEU_RS07640 or (WEU_RS16625 or WEU_RS07820 or WEU_RS04130)

14. Hydrolysis of Glycylleucine (GLYLEUHYDROc), EC 3.4.11.2
   Glycylleucine + H2O ⇌ Glycine + L-leucine  (cytosol)
   Genes: WEU_RS19825 or WEU_RS21215 or WEU_RS08250 or WEU_RS16200 or WEU_RS19470 or WEU_RS16625 or WEU_RS07640 or (WEU_RS16625 or WEU_RS07820 or WEU_RS04130)

15. Hydrolysis of Glycylphenylalanine (GLYPHEHYc), EC 3.4.11.2
   Glycylphenylalanine + H2O ⇌ Glycine + L-phenylalanine  (cytosol)
   Genes: WEU_RS19825 or WEU_RS21215 or WEU_RS08250 or WEU_RS16200 or WEU_RS19470 or WEU_RS16625 or WEU_RS07640 or (WEU_RS04130 or WEU_RS16625 or WEU_RS07820)

16. Hydrolysis of Prolylglycine (GLYPROPRO1c), EC 3.4.13.18
   Glycylproline + H2O ⇌ Glycine + L-proline  (cytosol)
   Genes: WEU_RS19825 or WEU_RS21215 or WEU_RS08250 or WEU_RS16200 or WEU_RS19470 or WEU_RS16625 or WEU_RS07640 or (WEU_RS04130 or WEU_RS16625 or WEU_RS07820)

17. Hydrolysis of Glycyl-L-tyrosine (GLYTYR1c), EC 3.4.11.23
   Glycyl-L-tyrosine + H2O ⇌ Glycine + L-tyrosine  (cytosol)
   Genes: WEU_RS19825 or WEU_RS21215 or WEU_RS08250 or WEU_RS16200 or WEU_RS19470 or WEU_RS16625 or WEU_RS07640 or (WEU_RS04130 or WEU_RS16625 or WEU_RS07820)

18. Gly-Cys aminopeptidase (AMPTASEGC)
   Gly-Cys + H2O → L-cysteine + Glycine  (cytosol)
   Genes: WEU_RS19825 or WEU_RS21215 or WEU_RS08250 or WEU_RS16200 or WEU_RS19470 or WEU_RS16625 or WEU_RS07640 or (WEU_RS16625 or WEU_RS07820 or WEU_RS04130)

Genes: WEU_RS19825, WEU_RS21215, WEU_RS08250, WEU_RS16200, WEU_RS19470, WEU_RS16625, WEU_RS07640, WEU_RS04130, WEU_RS07820